One subsystem of Flavobacterium_sp__S21_bc17__testmultiplegenomes_RAST_fbamodel_SEED_model (TheMEMOLab/SalmonMicrobialGenomeAtlas_SMGA), a genome-scale metabolic model of Flavobacterium sp.: 10 reactions and 9 genes.
The model file names no subsystems; reactions are grouped by the subsystem or pathway that their identifiers have in BiGG, VMH, KEGG or MetaCyc, so a group may be only a fragment of its pathway.

1. N acetylmuramate 6 phosphate hydro lyase N acetyl D glucosamine 6 phosphate forming, EC 4.2.1.126
   H2O + MurNAc 6-phosphate ⇌ H+ + D-Lactate + N-Acetyl-D-glucosamine 6-phosphate  (cytosol_0)
   Genes: Flavobacterium_sp._S21_bc17__testmultiplegenomes.RAST.CDS.2797

2. UDP-N-acetylmuramate:NADP+ oxidoreductase, EC 1.1.1.158, 1.3.1.98
   NADP + UDP-MurNAc ⇌ NADPH + H+ + UDP-N-acetylglucosamine enolpyruvate  (cytosol_0)
   Genes: Flavobacterium_sp._S21_bc17__testmultiplegenomes.RAST.CDS.647 or Flavobacterium_sp._S21_bc17__testmultiplegenomes.RAST.CDS.646

3. chitobiose N acetylglucosaminohydrolase, EC 3.2.1.52
   H2O + Chitobiose → 2 N-Acetyl-D-glucosamine  (cytosol_0)
   Genes: Flavobacterium_sp._S21_bc17__testmultiplegenomes.RAST.CDS.2281

4. D-Glucosamine 1-phosphate 1,6-phosphomutase, EC 5.4.2.10
   D-Glucosamine1-phosphate ⇌ D-Glucosamine phosphate  (cytosol_0)
   Genes: Flavobacterium_sp._S21_bc17__testmultiplegenomes.RAST.CDS.1961

5. Acetyl-CoA:D-glucosamine-1-phosphate N-acetyltransferase, EC 2.3.1.157
   D-Glucosamine1-phosphate + Acetyl-CoA → H+ + CoA + N-Acetyl-D-glucosamine1-phosphate  (cytosol_0)
   Genes: unknown gene

6. UTP:N-acetyl-alpha-D-glucosamine-1-phosphate uridylyltransferase, EC 2.7.7.23
   N-Acetyl-D-glucosamine1-phosphate + UTP → PPi + UDP-N-acetylglucosamine  (cytosol_0)
   Genes: unknown gene

7. UDP-N-acetyl-D-glucosamine 2-epimerase, EC 3.2.1.183, 5.1.3.14
   H2O + UDP-N-acetylglucosamine → UDP + N-Acetyl-D-mannosamine  (cytosol_0)
   Genes: Flavobacterium_sp._S21_bc17__testmultiplegenomes.RAST.CDS.539

8. phosphoenolpyruvate N acetyl D mannosamine C 1 carboxyvinyltransferase phosphate hydrolysing 2 carboxy 2 oxoethyl forming, EC 2.5.1.56, 4.1.3.19
   H2O + Phosphoenolpyruvate + N-Acetyl-D-mannosamine → Phosphate + Neu5Ac  (cytosol_0)
   Genes: Flavobacterium_sp._S21_bc17__testmultiplegenomes.RAST.CDS.537

9. Phosphoenolpyruvate UDP N acetyl D glucosamine 1 carboxyvinyl transferase, EC 2.5.1.7
   UDP-N-acetylglucosamine + Phosphoenolpyruvate → Phosphate + UDP-N-acetylglucosamine enolpyruvate  (cytosol_0)
   Genes: Flavobacterium_sp._S21_bc17__testmultiplegenomes.RAST.CDS.693

10. UDP-N-acetyl-D-glucosamine:NAD+ 6-oxidoreductase, EC 1.1.1.136
   H2O + 2 NAD + UDP-N-acetylglucosamine ⇌ 2 NADH + 3 H+ + UDP-N-acetyl-D-glucosaminouronate  (cytosol_0)
   Genes: Flavobacterium_sp._S21_bc17__testmultiplegenomes.RAST.CDS.443

Subsystem: Amino sugar and nucleotide sugar metabolism